One subsystem of EMBL GEMs Bacteroides fluxus YIT 12057, a genome-scale metabolic model of Bacteroides fluxus YIT 12057: 3 reactions and 3 genes.
The model file names no subsystems; reactions are grouped by the subsystem or pathway that their identifiers have in BiGG, VMH, KEGG or MetaCyc, so a group may be only a fragment of its pathway.

1. DCMP deaminase, EC 3.5.4.12
   DCMP + H+ + H2O ⇌ DUMP + Ammonium  (cytosol)
   Genes: HMPREF9446_RS07685 [WP_009125017_1]

2. ITP:cytidine 5'-phosphotransferase, EC 2.7.1.48
   Cytidine + ITP → CMP + H+ + IDP  (cytosol)
   Genes: udk [WP_009124064_1]

3. Uridine kinase (ITP:Uridine), EC 2.7.1.48
   ITP + Uridine → H+ + IDP + UMP  (cytosol)
   Genes: HMPREF9446_RS01455 [WP_009123658_1] or udk [WP_009124064_1]

Genes: HMPREF9446_RS07685, udk, HMPREF9446_RS01455

Subsystem: Pyrimidine metabolism